Glycine, serine, alanine, and threonine metabolism in Enterococcus faecium UAA714
Subsystem of AGORA2 Enterococcus faecium UAA714, a genome-scale metabolic model of Enterococcus faecium UAA714, version 2.01. It holds 8 reactions and 8 genes.

1. aspartate-semialdehyde dehydrogenase (ASAD), EC 1.2.1.11
   L-Aspartate 4-semialdehyde + NADP+ + phosphate ⇌ 4-Phospho-L-aspartate + H+ + NADPH  (cytosol)
   Genes: 1157453.3.276_2.peg
   MetaNetX MNXR832

2. aspartate kinase (ASPK), EC 2.7.2.4
   L-aspartate + ATP ⇌ 4-Phospho-L-aspartate + ADP  (cytosol)
   Genes: 1157453.3.277.peg
   MetaNetX MNXR861

3. glycine cleavage complex (GCCb), EC 2.1.2.10
   S-Aminomethyldihydrolipoylprotein + 5,6,7,8-Tetrahydrofolate → Dihydrolipolprotein + 5,10-Methylenetetrahydrofolate + Ammonium  (cytosol)
   Genes: unknown gene and SIW_RS13410
   MetaNetX MNXR82977

4. glycine-cleavage complex (GCCc), EC 1.8.1.4
   Dihydrolipolprotein + NAD+ → H+ + Lipoylprotein + NADH  (cytosol)
   Genes: (unknown gene and SIW_RS13410) or (unknown gene and SIW_RS13410 and unknown gene)
   MetaNetX MNXR2572

5. Glycine Hydroxymethyltransferase, Reversible (GHMT2r), EC 2.1.2.1
   L-serine + 5,6,7,8-Tetrahydrofolate ⇌ Glycine + H2O + 5,10-Methylenetetrahydrofolate  (cytosol)
   Genes: 1157453.3.2199.peg
   Rhea 15484; KEGG R00945; MetaNetX MNXR100142

6. glycine C-acetyltransferase (GLYAT), EC 2.3.1.29
   Acetyl-CoA + Glycine ⇌ L-2-amino-3-oxobutanoic acid + CoA  (cytosol)
   Genes: 1157453.3.1360_4.peg
   MetaNetX MNXR69171

7. 3-Phospho-D-glycerateNAD+ 2-oxidoreductase (PGCDr), EC 1.1.1.95
   3-Phospho-D-glycerate + NAD+ ⇌ 3-phosphonatooxypyruvate(3-) + H+ + NADH  (cytosol)
   Genes: 1157453.3.2240.peg or 1157453.3.986.peg
   MetaNetX MNXR4184

8. L-threonine dehydrogenase (THRD), EC 1.1.1.103
   NAD+ + L-threonine → L-2-amino-3-oxobutanoic acid + H+ + NADH  (cytosol)
   Genes: 1157453.3.1361.peg
   MetaNetX MNXR69968